Biosynthesis of secondary metabolites - Vitreoscilla filiformis (part 2 of 2)
KEGG pathway vff01110
Organism: Vitreoscilla filiformis (Prokaryotes > Bacteria > Betaproteobacteria > Vitreoscilla)
Projected from a reference pathway through KEGG orthologs, so not all of it need apply to this organism.

[Further reactions]
  Prephenate <=> L-Arogenate. Oxaloacetate + L-Arogenate <=> L-Aspartate + Prephenate (R01731, EC 2.6.1.57). Catalysed by aromatic-amino-acid transaminase: VITFI_CDS1219, VITFI_CDS1932.
  L-Arogenate <=> L-Phenylalanine. L-Arogenate <=> L-Phenylalanine + H2O + CO2 (R00691, EC 4.2.1.51). Catalysed by chorismate mutase / prephenate dehydratase: VITFI_CDS2411.
  L-Glutamate + L-Cysteine => gamma-L-Glutamyl-L-cysteine. ATP + L-Glutamate + L-Cysteine <=> ADP + Orthophosphate + gamma-L-Glutamyl-L-cysteine (R00894, EC 6.3.2.2). Catalysed by glutamate---cysteine ligase: VITFI_CDS1120, VITFI_CDS3257.
  trans,trans-Farnesyl diphosphate <=> di-trans,poly-cis-Undecaprenyl diphosphate. trans,trans-Farnesyl diphosphate + 8 Isopentenyl diphosphate <=> di-trans,poly-cis-Undecaprenyl diphosphate + 8 Diphosphate (R06447, EC 2.5.1.31). Catalysed by undecaprenyl diphosphate synthase: VITFI_CDS2293.
  trans,trans-Farnesyl diphosphate <=> all-trans-Octaprenyl diphosphate. trans,trans-Farnesyl diphosphate + 5 Isopentenyl diphosphate <=> all-trans-Octaprenyl diphosphate + 5 Diphosphate (R09248, EC 2.5.1.90). Catalysed by octaprenyl-diphosphate synthase: VITFI_CDS3116.
  S-Farnesyl protein <=> Protein C-terminal S-farnesyl-L-cysteine. S-Farnesyl protein + H2O <=> Protein C-terminal S-farnesyl-L-cysteine + Peptide (R09845, EC 3.4.24.84). Catalysed by STE24 endopeptidase: VITFI_CDS2521.
  Acyl-carrier protein + Malonyl-CoA <=> Malonyl-[acyl-carrier protein]. Malonyl-CoA + Acyl-carrier protein <=> CoA + Malonyl-[acyl-carrier protein] (R01626, EC 2.3.1.39). Catalysed by [acyl-carrier-protein] S-malonyltransferase: VITFI_CDS0445.
  Acetyl-CoA <=> Malonyl-CoA. ATP + Acetyl-CoA + HCO3- <=> ADP + Orthophosphate + Malonyl-CoA (R00742, EC 6.4.1.2). Catalysed by acetyl-CoA carboxylase, biotin carboxylase subunit: VITFI_CDS3088; acetyl-CoA carboxylase carboxyl transferase subunit alpha: VITFI_CDS2191; acetyl-CoA carboxylase carboxyl transferase subunit beta: VITFI_CDS2930; acetyl-CoA carboxylase biotin carboxyl carrier protein: VITFI_CDS3087.
  Acetate <=> Acetyl-CoA. ATP + Acetate + CoA <=> AMP + Diphosphate + Acetyl-CoA (R00235, EC 6.2.1.1). Catalysed by acetyl-CoA synthetase: VITFI_CDS2558.
  Propanoyl-CoA + Acetyl-CoA <=> 2-Methylacetoacetyl-CoA. Propanoyl-CoA + Acetyl-CoA <=> CoA + 2-Methylacetoacetyl-CoA (R00927, EC 2.3.1.16). Catalysed by acetyl-CoA acyltransferase: VITFI_CDS2852.
  Acetaldehyde <=> Acetate. Acetaldehyde + NADP+ + H2O <=> Acetate + NADPH + H+ (R00711, EC 1.2.1.-). Catalysed by aldehyde dehydrogenase: VITFI_CDS0301.
  Malonyl-CoA <=> Dodecanoyl-[acyl-carrier protein]. Malonyl-CoA + Acetyl-CoA <=> Dodecanoyl-[acyl-carrier protein] (R11671). Catalysed by 3-oxoacyl-[acyl-carrier protein] reductase: VITFI_CDS0446, VITFI_CDS3081; enoyl-[acyl-carrier protein] reductase I: VITFI_CDS0892, VITFI_CDS1907; [acyl-carrier-protein] S-malonyltransferase: VITFI_CDS0445.
  Pyruvate <=> Phosphoenolpyruvate. ATP + Pyruvate + H2O <=> AMP + Phosphoenolpyruvate + Orthophosphate (R00199, EC 2.7.9.2). Catalysed by pyruvate, water dikinase: VITFI_CDS2088.
  Pyruvate <=> Phosphoenolpyruvate. ATP + Pyruvate <=> ADP + Phosphoenolpyruvate (R00200, EC 2.7.1.40). Catalysed by pyruvate kinase: VITFI_CDS1284.
  Pyruvate <=> Acetyl-CoA. Pyruvate + CoA + NAD+ <=> Acetyl-CoA + CO2 + NADH + H+ (R00209, EC 1.2.1.104). Catalysed by pyruvate dehydrogenase E1 component: VITFI_CDS2436; dihydrolipoyl dehydrogenase: VITFI_CDS2438, VITFI_CDS2741; pyruvate dehydrogenase E2 component (dihydrolipoyllysine-residue acetyltransferase): VITFI_CDS2437.
  Oxaloacetate <=> Phosphoenolpyruvate. GTP + Oxaloacetate <=> GDP + Phosphoenolpyruvate + CO2 (R00431, EC 4.1.1.32). Catalysed by phosphoenolpyruvate carboxykinase (GTP): VITFI_CDS0835.
  Oxaloacetate <=> Phosphoenolpyruvate. ITP + Oxaloacetate <=> IDP + Phosphoenolpyruvate + CO2 (R00726, EC 4.1.1.32). Catalysed by phosphoenolpyruvate carboxykinase (GTP): VITFI_CDS0835.
  4-Coumarate <=> 4-Hydroxystyrene. 4-Coumarate <=> 4-Hydroxystyrene + CO2 (R02952, EC 4.1.1.102). Catalysed by flavin prenyltransferase: VITFI_CDS3108.
  Sinapyl alcohol <=> Syringyl lignin (R03919, EC 1.11.1.21). Catalysed by catalase-peroxidase: VITFI_CDS2944.
  (S)-4-Hydroxymandelate <=> 4-Hydroxyphenylglyoxylate. (S)-4-Hydroxymandelate + Oxygen <=> 4-Hydroxyphenylglyoxylate + Hydrogen peroxide (R06633, EC 1.1.3.46). Catalysed by 4-hydroxymandelate oxidase: VITFI_CDS3216.
  L-Tyrosine <=> 3-(4-Hydroxyphenyl)pyruvate. L-Tyrosine + 2-Oxoglutarate <=> 3-(4-Hydroxyphenyl)pyruvate + L-Glutamate (R00734, EC 2.6.1.57, 2.6.1.9). Catalysed by histidinol-phosphate aminotransferase: VITFI_CDS2691, VITFI_CDS3327; aromatic-amino-acid transaminase: VITFI_CDS1219, VITFI_CDS1932.
  Coniferyl alcohol <=> Guaiacyl lignin (R02596, EC 1.11.1.21). Catalysed by catalase-peroxidase: VITFI_CDS2944.
  4-Coumaryl alcohol <=> p-Hydroxyphenyl lignin (R04007, EC 1.11.1.21). Catalysed by catalase-peroxidase: VITFI_CDS2944.
  Dimethylallyl diphosphate <=> tRNA containing 6-isopentenyladenosine. Dimethylallyl diphosphate + tRNA adenine <=> Diphosphate + tRNA containing 6-isopentenyladenosine (R01122, EC 2.5.1.75). Catalysed by tRNA dimethylallyltransferase: VITFI_CDS2177.
  Dimethylallyl diphosphate <=> 1-Hydroxy-2-methyl-2-butenyl 4-diphosphate. Dimethylallyl diphosphate + 2 Oxidized ferredoxin + H2O <=> 1-Hydroxy-2-methyl-2-butenyl 4-diphosphate + 2 Reduced ferredoxin + 2 H+ (R08210, EC 1.17.7.4). Catalysed by 4-hydroxy-3-methylbut-2-en-1-yl diphosphate reductase: VITFI_CDS0545.
  Menaquinone <=> Menaquinol. Menaquinone + H+ + NADH <=> Menaquinol + NAD+ (R02964, EC 1.6.5.2). Catalysed by NAD(P)H dehydrogenase (quinone): VITFI_CDS0266.
  Phylloquinol <=> Phylloquinone. Phylloquinone + NADH + H+ <=> Phylloquinol + NAD+ (R03816, EC 1.6.5.2). Catalysed by NAD(P)H dehydrogenase (quinone): VITFI_CDS0266.
  L-Valine <=> 3-Methyl-2-oxobutanoic acid. L-Valine + Pyruvate <=> 3-Methyl-2-oxobutanoic acid + L-Alanine (R01215, EC 2.6.1.66). Catalysed by alanine-synthesizing transaminase: VITFI_CDS2624.
  2-Oxoglutarate <=> Succinyl-CoA. 2-Oxoglutarate + CoA + NAD+ <=> Succinyl-CoA + CO2 + NADH + H+ (R08549, EC 1.2.1.105). Catalysed by 2-oxoglutarate dehydrogenase E1 component: VITFI_CDS2743; dihydrolipoyl dehydrogenase: VITFI_CDS2438, VITFI_CDS2741; 2-oxoglutarate dehydrogenase E2 component (dihydrolipoamide succinyltransferase): VITFI_CDS2742.
  L-Glutamate <=> 2-Oxoglutarate. 2 L-Glutamate + NADP+ <=> L-Glutamine + 2-Oxoglutarate + NADPH + H+ (R00114, EC 1.4.1.13). Catalysed by glutamate synthase (NADPH) large chain: VITFI_CDS0281; glutamate synthase (NADPH) small chain: VITFI_CDS0280.
  L-Glutamate <=> L-Glutamyl 5-phosphate. ATP + L-Glutamate <=> ADP + L-Glutamyl 5-phosphate (R00239, EC 2.7.2.11). Catalysed by glutamate 5-kinase: VITFI_CDS3112.
  L-Glutamate <=> N-Acetyl-L-glutamate. Acetyl-CoA + L-Glutamate <=> CoA + N-Acetyl-L-glutamate (R00259, EC 2.3.1.1). Catalysed by glutamate N-acetyltransferase / amino-acid N-acetyltransferase: VITFI_CDS0202; amino-acid N-acetyltransferase: VITFI_CDS2271.
  N-Acetyl-L-glutamate <=> N-Acetyl-L-glutamate 5-phosphate. ATP + N-Acetyl-L-glutamate <=> ADP + N-Acetyl-L-glutamate 5-phosphate (R02649, EC 2.7.2.8). Catalysed by acetylglutamate kinase: VITFI_CDS0191.
  Uroporphyrinogen I <=> Coproporphyrinogen I. Uroporphyrinogen I <=> Coproporphyrinogen I + 4 CO2 (R04972, EC 4.1.1.37). Catalysed by uroporphyrinogen decarboxylase: VITFI_CDS1113.
  3-Phospho-D-glycerate <=> 3-Phospho-D-glyceroyl phosphate. ATP + 3-Phospho-D-glycerate <=> ADP + 3-Phospho-D-glyceroyl phosphate (R01512, EC 2.7.2.3). Catalysed by phosphoglycerate kinase: VITFI_CDS1282.
  3-Phospho-D-glycerate <=> 3-Phosphonooxypyruvate. 3-Phospho-D-glycerate + NAD+ <=> 3-Phosphonooxypyruvate + NADH + H+ (R01513, EC 1.1.1.95). Catalysed by D-3-phosphoglycerate dehydrogenase / 2-oxoglutarate reductase: VITFI_CDS1927.
  L-Serine <=> Pyruvate. L-Serine <=> Pyruvate + Ammonia (R00220, EC 4.3.1.17, 4.3.1.19). Catalysed by L-serine dehydratase: VITFI_CDS0957; threonine dehydratase: VITFI_CDS2872.
  L-Serine <=> O-Phospho-L-serine. O-Phospho-L-serine + H2O <=> L-Serine + Orthophosphate (R00582, EC 3.1.3.3). Catalysed by phosphoserine phosphatase: VITFI_CDS2265; phosphoserine / homoserine phosphotransferase: VITFI_CDS2218.
  O-Phospho-L-serine <=> 3-Phosphonooxypyruvate. O-Phospho-L-serine + 2-Oxoglutarate <=> 3-Phosphonooxypyruvate + L-Glutamate (R04173, EC 2.6.1.52). Catalysed by phosphoserine aminotransferase: VITFI_CDS2412.
  L-Homocysteine <=> L-Methionine. 5-Methyltetrahydrofolate + L-Homocysteine <=> Tetrahydrofolate + L-Methionine (R00946, EC 2.1.1.13). Catalysed by 5-methyltetrahydrofolate--homocysteine methyltransferase: VITFI_CDS0065, VITFI_CDS0068.
  2-(2'-Methylthio)ethylmalic acid <=> 3-(2'-Methylthio)ethylmalic acid (R08620, EC 4.2.1.170). Catalysed by 3-isopropylmalate/(R)-2-methylmalate dehydratase large subunit: VITFI_CDS2939.
  2-Oxo-5-methylthiopentanoic acid <=> Homomethionine. 2-Oxo-5-methylthiopentanoic acid + L-Amino acid <=> Homomethionine + 2-Oxo acid (R08622, EC 2.6.1.-). Catalysed by branched-chain amino acid aminotransferase: VITFI_CDS0992.
  D-Glycerate <=> 2-Phospho-D-glycerate. D-Glycerate + ATP <=> 2-Phospho-D-glycerate + ADP (R08572, EC 2.7.1.165). Catalysed by glycerate 2-kinase: VITFI_CDS2095.
  2-Phospho-D-glycerate <=> Phosphoenolpyruvate. 2-Phospho-D-glycerate <=> Phosphoenolpyruvate + H2O (R00658, EC 4.2.1.11). Catalysed by enolase 1/2/3: VITFI_CDS2348.
  2-Phospho-D-glycerate <=> 3-Phospho-D-glycerate (R01518, EC 5.4.2.11). Catalysed by 2,3-bisphosphoglycerate-dependent phosphoglycerate mutase: VITFI_CDS0336; 2,3-bisphosphoglycerate-dependent phosphoglycerate mutase: VITFI_CDS0063.
  Ammonia <=> L-Glutamine. L-Glutamine + H2O <=> L-Glutamate + Ammonia (R00256, EC 3.5.1.38, 6.3.5.5). Catalysed by carbamoyl-phosphate synthase large subunit: VITFI_CDS1810; carbamoyl-phosphate synthase small subunit: VITFI_CDS1808; glutamin-(asparagin-)ase: VITFI_CDS3260.
  L-Proline <=> (S)-1-Pyrroline-5-carboxylate. L-Proline + NAD+ <=> (S)-1-Pyrroline-5-carboxylate + NADH + H+ (R01248, EC 1.5.1.2). Catalysed by pyrroline-5-carboxylate reductase: VITFI_CDS0427.
  L-Proline <=> (S)-1-Pyrroline-5-carboxylate. L-Proline + NADP+ <=> (S)-1-Pyrroline-5-carboxylate + NADPH + H+ (R01251, EC 1.5.1.2). Catalysed by pyrroline-5-carboxylate reductase: VITFI_CDS0427.
  L-Proline <=> (S)-1-Pyrroline-5-carboxylate. L-Proline + Quinone <=> (S)-1-Pyrroline-5-carboxylate + Hydroquinone (R01253, EC 1.5.5.2). Catalysed by RHH-type transcriptional regulator, proline utilization regulon repressor / proline dehydrogenase / delta 1-pyrroline-5-carboxylate dehydrogenase: VITFI_CDS2551.
  CDP-diacylglycerol <=> Phosphatidylserine. CDP-diacylglycerol + L-Serine <=> CMP + Phosphatidylserine (R01800, EC 2.7.8.8). Catalysed by CDP-diacylglycerol---serine O-phosphatidyltransferase: VITFI_CDS2488.
  Phosphatidylserine <=> Phosphatidylethanolamine. Phosphatidylserine <=> Phosphatidylethanolamine + CO2 (R02055, EC 4.1.1.65). Catalysed by phosphatidylserine decarboxylase: VITFI_CDS3490.
  Phosphatidate <=> CDP-diacylglycerol. CTP + Phosphatidate <=> Diphosphate + CDP-diacylglycerol (R01799, EC 2.7.7.41). Catalysed by phosphatidate cytidylyltransferase: VITFI_CDS2292.
  Phosphatidate <=> 1-Acyl-sn-glycerol 3-phosphate. Phosphatidate + CoA <=> 1-Acyl-sn-glycerol 3-phosphate + Acyl-CoA (R02241, EC 2.3.1.51). Catalysed by 1-acyl-sn-glycerol-3-phosphate acyltransferase: VITFI_CDS1459, VITFI_CDS3062.
  1,2-Diacyl-sn-glycerol <=> Phosphatidate. ATP + 1,2-Diacyl-sn-glycerol <=> ADP + Phosphatidate (R02240, EC 2.7.1.107). Catalysed by diacylglycerol kinase (ATP): VITFI_CDS2480.
  Phosphatidylcholine <=> (9Z,12Z,15Z)-Octadecatrienoic acid. Phosphatidylcholine + H2O <=> 1-Acyl-sn-glycero-3-phosphocholine + (9Z,12Z,15Z)-Octadecatrienoic acid (R07859, EC 3.1.1.4). Catalysed by phospholipase A1/A2: VITFI_CDS3446.
  Phosphatidylcholine <=> (9Z,12Z,15Z)-Octadecatrienoic acid. Phosphatidylcholine + H2O <=> 2-Acyl-sn-glycero-3-phosphocholine + (9Z,12Z,15Z)-Octadecatrienoic acid (R07860, EC 3.1.1.32). Catalysed by phospholipase A1/A2: VITFI_CDS3446.
  ADP <=> ATP. ATP + NDP <=> ADP + Nucleoside triphosphate (R00331, EC 2.7.4.6). Catalysed by nucleoside-diphosphate kinase: VITFI_CDS2733.
  L-Glutamate 5-semialdehyde <=> L-Glutamyl 5-phosphate. L-Glutamate 5-semialdehyde + Orthophosphate + NADP+ <=> L-Glutamyl 5-phosphate + NADPH + H+ (R03313, EC 1.2.1.41). Catalysed by glutamate-5-semialdehyde dehydrogenase: VITFI_CDS0572.
  N-Acetyl-L-glutamate 5-semialdehyde <=> N-Acetyl-L-glutamate 5-phosphate. N-Acetyl-L-glutamate 5-semialdehyde + Orthophosphate + NADP+ <=> N-Acetyl-L-glutamate 5-phosphate + NADPH + H+ (R03443, EC 1.2.1.38). Catalysed by N-acetyl-gamma-glutamyl-phosphate reductase: VITFI_CDS0026.
  S-Adenosylmethioninamine + Putrescine <=> Spermidine. S-Adenosylmethioninamine + Putrescine <=> 5'-Methylthioadenosine + Spermidine (R01920, EC 2.5.1.16). Catalysed by spermidine synthase: VITFI_CDS1194.
  sn-Glycerol 3-phosphate <=> Glycerone phosphate. sn-Glycerol 3-phosphate + NAD+ <=> Glycerone phosphate + NADH + H+ (R00842, EC 1.1.1.94). Catalysed by glycerol-3-phosphate dehydrogenase (NAD(P)+): VITFI_CDS0340, VITFI_CDS1738.
  sn-Glycerol 3-phosphate <=> Glycerone phosphate. sn-Glycerol 3-phosphate + NADP+ <=> Glycerone phosphate + NADPH + H+ (R00844, EC 1.1.1.94). Catalysed by glycerol-3-phosphate dehydrogenase (NAD(P)+): VITFI_CDS0340, VITFI_CDS1738.
  sn-Glycerol 3-phosphate <=> Glycerone phosphate. sn-Glycerol 3-phosphate + FAD <=> Glycerone phosphate + FADH2 (R00848, EC 1.1.5.3). Catalysed by glycerol-3-phosphate dehydrogenase subunit C: VITFI_CDS1669.
  sn-Glycerol 3-phosphate <=> 1-Acyl-sn-glycerol 3-phosphate. Acyl phosphate + sn-Glycerol 3-phosphate <=> 1-Acyl-sn-glycerol 3-phosphate + Orthophosphate (R12241, EC 2.3.1.275). Catalysed by acyl phosphate:glycerol-3-phosphate acyltransferase: VITFI_CDS2246.
  D-Ribulose 5-phosphate <=> D-Xylulose 5-phosphate (R01529, EC 5.1.3.1). Catalysed by ribulose-phosphate 3-epimerase: VITFI_CDS0775.
  2-Polyprenyl-6-methoxyphenol <=> 2-Polyprenyl-6-methoxy-1,4-benzoquinone. 2-Polyprenyl-6-methoxyphenol + Oxygen <=> 2-Polyprenyl-6-methoxy-1,4-benzoquinone + H2O (R08773, EC 1.14.13.-). Catalysed by 2-octaprenyl-6-methoxyphenol hydroxylase: VITFI_CDS1199.
  2-Polyprenyl-6-methoxy-1,4-benzoquinone <=> 2-Polyprenyl-3-methyl-6-methoxy-1,4-benzoquinone. 2-Polyprenyl-6-methoxy-1,4-benzoquinone + S-Adenosyl-L-methionine <=> 2-Polyprenyl-3-methyl-6-methoxy-1,4-benzoquinone + S-Adenosyl-L-homocysteine (R08774). Catalysed by demethylmenaquinone methyltransferase / 2-methoxy-6-polyprenyl-1,4-benzoquinol methylase: VITFI_CDS3008.
  2-Polyprenyl-3-methyl-6-methoxy-1,4-benzoquinone <=> 2-Polyprenyl-3-methyl-5-hydroxy-6-methoxy-1,4-benzoquinone. 2-Polyprenyl-3-methyl-6-methoxy-1,4-benzoquinone + Reduced acceptor + Oxygen <=> 2-Polyprenyl-3-methyl-5-hydroxy-6-methoxy-1,4-benzoquinone + Acceptor + H2O (R08775, EC 1.14.13.-). Catalysed by 3-demethoxyubiquinol 3-hydroxylase: VITFI_CDS2874.
  D-Fructose 6-phosphate <=> D-Fructose 1,6-bisphosphate. ATP + D-Fructose 6-phosphate <=> ADP + D-Fructose 1,6-bisphosphate (R00756, EC 2.7.1.11). Catalysed by ATP-dependent phosphofructokinase / diphosphate-dependent phosphofructokinase: VITFI_CDS2511.
  D-Fructose 1,6-bisphosphate <=> Glycerone phosphate + D-Glyceraldehyde 3-phosphate (R01068, EC 4.1.2.13). Catalysed by fructose-bisphosphate aldolase, class II: VITFI_CDS0601, VITFI_CDS1285.
  D-Glyceraldehyde 3-phosphate <=> Glycerone phosphate (R01015, EC 5.3.1.1). Catalysed by triosephosphate isomerase (TIM): VITFI_CDS1949.
  D-Glyceraldehyde 3-phosphate <=> 3-Phospho-D-glyceroyl phosphate. D-Glyceraldehyde 3-phosphate + Orthophosphate + NAD+ <=> 3-Phospho-D-glyceroyl phosphate + NADH + H+ (R01061, EC 1.2.1.12). Catalysed by glyceraldehyde 3-phosphate dehydrogenase (phosphorylating): VITFI_CDS0328.
  D-Glyceraldehyde 3-phosphate + D-Fructose 6-phosphate <=> D-Erythrose 4-phosphate + D-Xylulose 5-phosphate. D-Fructose 6-phosphate + D-Glyceraldehyde 3-phosphate <=> D-Erythrose 4-phosphate + D-Xylulose 5-phosphate (R01067, EC 2.2.1.1). Catalysed by transketolase: VITFI_CDS0329, VITFI_CDS0603.
  D-Glyceraldehyde 3-phosphate + Sedoheptulose 7-phosphate <=> D-Xylulose 5-phosphate + D-Ribose 5-phosphate. Sedoheptulose 7-phosphate + D-Glyceraldehyde 3-phosphate <=> D-Ribose 5-phosphate + D-Xylulose 5-phosphate (R01641, EC 2.2.1.1). Catalysed by transketolase: VITFI_CDS0329, VITFI_CDS0603.
  D-Ribose 5-phosphate <=> 5-Phospho-alpha-D-ribose 1-diphosphate. ATP + D-Ribose 5-phosphate <=> AMP + 5-Phospho-alpha-D-ribose 1-diphosphate (R01049, EC 2.7.6.1). Catalysed by ribose-phosphate pyrophosphokinase: VITFI_CDS2678.
  D-Ribose 5-phosphate <=> D-Ribulose 5-phosphate (R01056, EC 5.3.1.6). Catalysed by ribose 5-phosphate isomerase A: VITFI_CDS2381.
  D-Glyceraldehyde 3-phosphate + Sedoheptulose 7-phosphate <=> D-Erythrose 4-phosphate + D-Fructose 6-phosphate. Sedoheptulose 7-phosphate + D-Glyceraldehyde 3-phosphate <=> D-Erythrose 4-phosphate + D-Fructose 6-phosphate (R08575, EC 2.2.1.2). Catalysed by transaldolase: VITFI_CDS0271.
  D-Fructose 6-phosphate <=> D-Fructose 1,6-bisphosphate. D-Fructose 1,6-bisphosphate + H2O <=> D-Fructose 6-phosphate + Orthophosphate (R00762, EC 3.1.3.11). Catalysed by fructose-1,6-bisphosphatase I / sedoheptulose-1,7-bisphosphatase: VITFI_CDS0605; fructose-1,6-bisphosphatase I: VITFI_CDS2647.
  D-Fructose 6-phosphate <=> D-Fructose 1,6-bisphosphate. Diphosphate + D-Fructose 6-phosphate <=> Orthophosphate + D-Fructose 1,6-bisphosphate (R00764, EC 2.7.1.90). Catalysed by ATP-dependent phosphofructokinase / diphosphate-dependent phosphofructokinase: VITFI_CDS2511.
  L-2-Aminoadipate <=> 2-Oxoadipate. L-2-Aminoadipate + 2-Oxoglutarate <=> 2-Oxoadipate + L-Glutamate (R01939, EC 2.6.1.39). Catalysed by 2-aminoadipate transaminase: VITFI_CDS0316.
  2-Oxoadipate <=> Glutaryl-CoA. 2-Oxoadipate + CoA + NAD+ <=> Glutaryl-CoA + CO2 + NADH + H+ (R01933, EC 1.2.1.-). Catalysed by dihydrolipoyl dehydrogenase: VITFI_CDS2438, VITFI_CDS2741; 2-oxoglutarate dehydrogenase E2 component (dihydrolipoamide succinyltransferase): VITFI_CDS2742.
  Glutaryl-CoA <=> Crotonoyl-CoA. Glutaryl-CoA + Electron-transferring flavoprotein <=> Crotonoyl-CoA + Reduced electron-transferring flavoprotein + CO2 (R02488, EC 1.3.8.6). Catalysed by glutaryl-CoA dehydrogenase: VITFI_CDS2991.
  Indole <=> L-Tryptophan. L-Serine + Indole <=> L-Tryptophan + H2O (R00674, EC 4.2.1.20). Catalysed by tryptophan synthase alpha chain: VITFI_CDS2931; tryptophan synthase beta chain: VITFI_CDS2932; tryptophan synthase beta chain: VITFI_CDS1583.
  S-Adenosyl-L-methionine <=> S-Adenosylmethioninamine. S-Adenosyl-L-methionine + H+ <=> S-Adenosylmethioninamine + CO2 (R00178, EC 4.1.1.50). Catalysed by S-adenosylmethionine decarboxylase: VITFI_CDS0331.
  L-Arginine <=> Urea + L-Ornithine. L-Arginine + H2O <=> L-Ornithine + Urea (R00551, EC 3.5.3.1). Catalysed by arginase: VITFI_CDS1727.
  L-Arginine <=> Agmatine. L-Arginine <=> Agmatine + CO2 (R00566, EC 4.1.1.19). Catalysed by arginine decarboxylase: VITFI_CDS1905.
  Agmatine <=> Putrescine. Agmatine + H2O <=> Putrescine + Urea (R01157, EC 3.5.3.11). Catalysed by agmatinase: VITFI_CDS2214.
  Propanoyl-CoA <=> (S)-Methylmalonyl-CoA. ATP + Propanoyl-CoA + HCO3- <=> ADP + Orthophosphate + (S)-Methylmalonyl-CoA (R01859, EC 6.4.1.3). Catalysed by propionyl-CoA carboxylase alpha subunit: VITFI_CDS2950; propionyl-CoA carboxylase beta subunit: VITFI_CDS2951.
  Prephenate <=> 3-(4-Hydroxyphenyl)pyruvate. Prephenate + NAD+ <=> 3-(4-Hydroxyphenyl)pyruvate + CO2 + NADH + H+ (R01728, EC 1.3.1.12). Catalysed by prephenate dehydrogenase: VITFI_CDS2410.
  Isocitrate <=> Oxalosuccinate. Isocitrate + NADP+ <=> Oxalosuccinate + NADPH + H+ (R01899, EC 1.1.1.42). Catalysed by isocitrate dehydrogenase: VITFI_CDS1899, VITFI_CDS2862.
  Oxalosuccinate <=> 2-Oxoglutarate. Oxalosuccinate <=> 2-Oxoglutarate + CO2 (R00268, EC 1.1.1.42). Catalysed by isocitrate dehydrogenase: VITFI_CDS1899, VITFI_CDS2862.
  (S)-Malate <=> Fumarate. (S)-Malate <=> Fumarate + H2O (R01082, EC 4.2.1.2). Catalysed by fumarate hydratase, class I: VITFI_CDS2560.
  D-Glucose 1-phosphate <=> alpha-D-Glucose 6-phosphate (R00959, EC 5.4.2.2). Catalysed by phosphoglucomutase: VITFI_CDS3306.
  alpha-D-Glucose 6-phosphate <=> beta-D-Glucose 6-phosphate (R02739, EC 5.1.3.15, 5.3.1.9). Catalysed by glucose-6-phosphate 1-epimerase: VITFI_CDS3077; glucose-6-phosphate isomerase: VITFI_CDS0270.
  beta-D-Glucose 6-phosphate <=> D-Glucono-1,5-lactone 6-phosphate. beta-D-Glucose 6-phosphate + NADP+ <=> D-Glucono-1,5-lactone 6-phosphate + NADPH + H+ (R02736, EC 1.1.1.363, 1.1.1.49). Catalysed by glucose-6-phosphate 1-dehydrogenase: VITFI_CDS0272.
  beta-D-Glucose 6-phosphate <=> D-Glucono-1,5-lactone 6-phosphate. beta-D-Glucose 6-phosphate + NAD+ <=> D-Glucono-1,5-lactone 6-phosphate + NADH + H+ (R10907, EC 1.1.1.363). Catalysed by glucose-6-phosphate 1-dehydrogenase: VITFI_CDS0272.
  alpha-D-Glucose 6-phosphate <=> beta-D-Fructose 6-phosphate (R02740, EC 5.3.1.9). Catalysed by glucose-6-phosphate isomerase: VITFI_CDS0270.
  alpha-D-Glucose 6-phosphate <=> D-Fructose 6-phosphate (R13199, EC 5.3.1.9). Catalysed by glucose-6-phosphate isomerase: VITFI_CDS0270.
  D-Glucose 1-phosphate <=> D-Glucose 6-phosphate (R08639, EC 5.4.2.2). Catalysed by phosphoglucomutase: VITFI_CDS3306.
  D-Glucose 6-phosphate <=> D-Glucose. ATP + D-Glucose <=> ADP + D-Glucose 6-phosphate (R00299, EC 2.7.1.2). Catalysed by glucokinase: VITFI_CDS1906.
  D-Glucose 6-phosphate <=> D-Fructose 6-phosphate (R00771, EC 5.3.1.9). Catalysed by glucose-6-phosphate isomerase: VITFI_CDS0270.
  1D-myo-Inositol 3-phosphate <=> myo-Inositol. 1D-myo-Inositol 3-phosphate + H2O <=> myo-Inositol + Orthophosphate (R01187, EC 3.1.3.25). Catalysed by myo-inositol-1(or 4)-monophosphatase: VITFI_CDS2353.
  Starch <=> D-Glucose 1-phosphate. Starch + Orthophosphate <=> Amylose + D-Glucose 1-phosphate (R02111, EC 2.4.1.1). Catalysed by glycogen phosphorylase: VITFI_CDS1764.
  L-Homoserine <=> O-Succinyl-L-homoserine. Succinyl-CoA + L-Homoserine <=> CoA + O-Succinyl-L-homoserine (R01777, EC 2.3.1.46). Catalysed by homoserine O-acetyltransferase/O-succinyltransferase: VITFI_CDS0930.
  Succinate <=> Succinyl-CoA. ATP + Succinate + CoA <=> ADP + Orthophosphate + Succinyl-CoA (R00405, EC 6.2.1.5). Catalysed by succinyl-CoA synthetase alpha subunit: VITFI_CDS0746; succinyl-CoA synthetase beta subunit: VITFI_CDS0747.
  Succinate <=> Fumarate. Quinone + Succinate <=> Hydroquinone + Fumarate (R02164, EC 1.3.5.1). Catalysed by succinate dehydrogenase flavoprotein subunit: VITFI_CDS2964; succinate dehydrogenase iron-sulfur subunit: VITFI_CDS2963; succinate dehydrogenase cytochrome b subunit: VITFI_CDS2966; succinate dehydrogenase membrane anchor subunit: VITFI_CDS2965.
  Succinate <=> Succinyl-CoA. Succinyl-CoA + Acetate <=> Acetyl-CoA + Succinate (R10343, EC 2.8.3.18). Catalysed by succinyl-CoA:acetate CoA-transferase: VITFI_CDS3506.
  L-Threonine <=> Glycine. L-Threonine <=> Glycine + Acetaldehyde (R00751, EC 4.1.2.48). Catalysed by threonine aldolase: VITFI_CDS0781.
  L-Threonine <=> 2-Oxobutanoate. L-Threonine <=> 2-Oxobutanoate + Ammonia (R00996, EC 4.3.1.19). Catalysed by threonine dehydratase: VITFI_CDS2872.
  Penicillin <=> 6-Aminopenicillanate. Penicillin + H2O <=> Carboxylate + 6-Aminopenicillanate (R02170, EC 3.5.1.11). Catalysed by penicillin G amidase: VITFI_CDS3491.
  Fe-coproporphyrin III <=> Coproporphyrin III. Fe-coproporphyrin III + 2 H+ <=> Coproporphyrin III + Fe2+ (R11329, EC 4.99.1.9). Catalysed by protoporphyrin/coproporphyrin ferrochelatase: VITFI_CDS2279.
  Aminofructose 6-phosphate <=> Iminoerythrose 4-phosphate. Aminofructose 6-phosphate + D-Ribose 5-phosphate <=> Iminoerythrose 4-phosphate + Sedoheptulose 7-phosphate (R06590, EC 2.2.1.1). Catalysed by transketolase: VITFI_CDS0329, VITFI_CDS0603.
  AMP <=> ADP. ATP + AMP <=> 2 ADP (R00127, EC 2.7.4.3). Catalysed by adenylate kinase: VITFI_CDS1870.
  IMP <=> 1-(5'-Phosphoribosyl)-5-formamido-4-imidazolecarboxamide. IMP + H2O <=> 1-(5'-Phosphoribosyl)-5-formamido-4-imidazolecarboxamide (R01127, EC 3.5.4.10). Catalysed by phosphoribosylaminoimidazolecarboxamide formyltransferase / IMP cyclohydrolase: VITFI_CDS2866.
  IMP <=> Xanthosine 5'-phosphate. IMP + NAD+ + H2O <=> Xanthosine 5'-phosphate + NADH + H+ (R01130, EC 1.1.1.205). Catalysed by IMP dehydrogenase: VITFI_CDS1979.
  Xanthosine 5'-phosphate <=> Xanthosine. Xanthosine 5'-phosphate + H2O <=> Xanthosine + Orthophosphate (R02719, EC 3.1.3.5). Catalysed by 5'-nucleotidase: VITFI_CDS1472; 5'/3'-nucleotidase: VITFI_CDS1798.
  L-Asparagine <=> L-Aspartate. L-Asparagine + H2O <=> L-Aspartate + Ammonia (R00485, EC 3.5.1.1, 3.5.1.38). Catalysed by L-asparaginase: VITFI_CDS1832; glutamin-(asparagin-)ase: VITFI_CDS3260.
  Sulfate <=> Adenylyl sulfate. ATP + Sulfate <=> Diphosphate + Adenylyl sulfate (R00529, EC 2.7.7.4). Catalysed by bifunctional enzyme CysN/CysC: VITFI_CDS1094; sulfate adenylyltransferase subunit 2: VITFI_CDS1093.
  Ethanol <=> Acetaldehyde. Ethanol + NAD+ <=> Acetaldehyde + NADH + H+ (R00754, EC 1.1.1.1). Catalysed by S-(hydroxymethyl)glutathione dehydrogenase / alcohol dehydrogenase: VITFI_CDS3351.
  5-Phosphoribosylamine <=> 5-Phospho-alpha-D-ribose 1-diphosphate. 5-Phosphoribosylamine + Diphosphate + L-Glutamate <=> L-Glutamine + 5-Phospho-alpha-D-ribose 1-diphosphate + H2O (R01072, EC 2.4.2.14). Catalysed by amidophosphoribosyltransferase: VITFI_CDS2927.
  L-Leucine <=> 4-Methyl-2-oxopentanoate. L-Leucine + 2-Oxoglutarate <=> 4-Methyl-2-oxopentanoate + L-Glutamate (R01090, EC 2.6.1.42). Catalysed by branched-chain amino acid aminotransferase: VITFI_CDS0992.
  Butanoyl-CoA <=> Crotonoyl-CoA. Butanoyl-CoA + FAD <=> FADH2 + Crotonoyl-CoA (R01175, EC 1.3.8.1). Catalysed by butyryl-CoA dehydrogenase: VITFI_CDS1171.
  beta-D-Glucose <=> beta-D-Glucose 6-phosphate. ATP + beta-D-Glucose <=> ADP + beta-D-Glucose 6-phosphate (R01600, EC 2.7.1.2). Catalysed by glucokinase: VITFI_CDS1906.
  Apo-[acyl-carrier protein] <=> Acyl-carrier protein. CoA + Apo-[acyl-carrier protein] <=> Adenosine 3',5'-bisphosphate + Acyl-carrier protein (R01625, EC 2.7.8.7). Catalysed by holo-[acyl-carrier protein] synthase: VITFI_CDS0460.
  alpha-D-Glucose <=> alpha-D-Glucose 6-phosphate. ATP + alpha-D-Glucose <=> ADP + alpha-D-Glucose 6-phosphate (R01786, EC 2.7.1.2). Catalysed by glucokinase: VITFI_CDS1906.
  N-Acetylornithine <=> N-Acetyl-L-glutamate 5-semialdehyde. N-Acetylornithine + 2-Oxoglutarate <=> N-Acetyl-L-glutamate 5-semialdehyde + L-Glutamate (R02283, EC 2.6.1.11). Catalysed by acetylornithine/N-succinyldiaminopimelate aminotransferase: VITFI_CDS2545.
  (S)-3-Hydroxybutanoyl-CoA <=> Crotonoyl-CoA. (S)-3-Hydroxybutanoyl-CoA <=> Crotonoyl-CoA + H2O (R03026, EC 4.2.1.17). Catalysed by enoyl-CoA hydratase: VITFI_CDS3210.
  (S)-2-Methylbutanoyl-CoA <=> 2-Methylbut-2-enoyl-CoA. (S)-2-Methylbutanoyl-CoA + Acceptor <=> 2-Methylbut-2-enoyl-CoA + Reduced acceptor (R03172, EC 1.3.8.1). Catalysed by butyryl-CoA dehydrogenase: VITFI_CDS1171.
  5-Phosphoribosylamine <=> 5'-Phosphoribosylglycinamide. ATP + 5-Phosphoribosylamine + Glycine <=> ADP + Orthophosphate + 5'-Phosphoribosylglycinamide (R04144, EC 6.3.4.13). Catalysed by phosphoribosylamine---glycine ligase: VITFI_CDS1779.
  5'-Phosphoribosylglycinamide <=> 5'-Phosphoribosyl-N-formylglycinamide. 10-Formyltetrahydrofolate + 5'-Phosphoribosylglycinamide <=> Tetrahydrofolate + 5'-Phosphoribosyl-N-formylglycinamide (R04325, EC 2.1.2.2). Catalysed by phosphoribosylglycinamide formyltransferase 1: VITFI_CDS2360.
  5'-Phosphoribosyl-N-formylglycinamide <=> 2-(Formamido)-N1-(5'-phosphoribosyl)acetamidine. ATP + 5'-Phosphoribosyl-N-formylglycinamide + L-Glutamine + H2O <=> ADP + Orthophosphate + 2-(Formamido)-N1-(5'-phosphoribosyl)acetamidine + L-Glutamate (R04463, EC 6.3.5.3). Catalysed by phosphoribosylformylglycinamidine synthase: VITFI_CDS2505.
  2-(Formamido)-N1-(5'-phosphoribosyl)acetamidine <=> Aminoimidazole ribotide. ATP + 2-(Formamido)-N1-(5'-phosphoribosyl)acetamidine <=> ADP + Orthophosphate + Aminoimidazole ribotide (R04208, EC 6.3.3.1). Catalysed by phosphoribosylformylglycinamidine cyclo-ligase: VITFI_CDS2638.
  Aminoimidazole ribotide <=> 5-Carboxyamino-1-(5-phospho-D-ribosyl)imidazole. ATP + Aminoimidazole ribotide + HCO3- <=> ADP + Orthophosphate + 5-Carboxyamino-1-(5-phospho-D-ribosyl)imidazole (R07404, EC 6.3.4.18). Catalysed by 5-(carboxyamino)imidazole ribonucleotide synthase: VITFI_CDS1291.
  5-Carboxyamino-1-(5-phospho-D-ribosyl)imidazole <=> 1-(5-Phospho-D-ribosyl)-5-amino-4-imidazolecarboxylate (R07405, EC 5.4.99.18). Catalysed by 5-(carboxyamino)imidazole ribonucleotide mutase: VITFI_CDS1290.
  1-(5-Phospho-D-ribosyl)-5-amino-4-imidazolecarboxylate <=> 1-(5'-Phosphoribosyl)-5-amino-4-(N-succinocarboxamide)-imidazole. ATP + 1-(5-Phospho-D-ribosyl)-5-amino-4-imidazolecarboxylate + L-Aspartate <=> ADP + Orthophosphate + 1-(5'-Phosphoribosyl)-5-amino-4-(N-succinocarboxamide)-imidazole (R04591, EC 6.3.2.6). Catalysed by phosphoribosylaminoimidazole-succinocarboxamide synthase: VITFI_CDS1287.
  1-(5'-Phosphoribosyl)-5-amino-4-(N-succinocarboxamide)-imidazole <=> 1-(5'-Phosphoribosyl)-5-amino-4-imidazolecarboxamide. 1-(5'-Phosphoribosyl)-5-amino-4-(N-succinocarboxamide)-imidazole <=> Fumarate + 1-(5'-Phosphoribosyl)-5-amino-4-imidazolecarboxamide (R04559, EC 4.3.2.2). Catalysed by adenylosuccinate lyase: VITFI_CDS0908.
  1-(5'-Phosphoribosyl)-5-amino-4-imidazolecarboxamide <=> 1-(5'-Phosphoribosyl)-5-formamido-4-imidazolecarboxamide. 10-Formyltetrahydrofolate + 1-(5'-Phosphoribosyl)-5-amino-4-imidazolecarboxamide <=> Tetrahydrofolate + 1-(5'-Phosphoribosyl)-5-formamido-4-imidazolecarboxamide (R04560, EC 2.1.2.3). Catalysed by phosphoribosylaminoimidazolecarboxamide formyltransferase / IMP cyclohydrolase: VITFI_CDS2866.
  5'-Phosphoribosylglycinamide <=> 5'-Phosphoribosyl-N-formylglycinamide. Formate + ATP + 5'-Phosphoribosylglycinamide <=> ADP + Orthophosphate + 5'-Phosphoribosyl-N-formylglycinamide (R06974, EC 6.3.1.21). Catalysed by phosphoribosylglycinamide formyltransferase 2: VITFI_CDS1332.
  (2S,3S)-3-Hydroxy-2-methylbutanoyl-CoA <=> 2-Methylbut-2-enoyl-CoA. (2S,3S)-3-Hydroxy-2-methylbutanoyl-CoA <=> 2-Methylbut-2-enoyl-CoA + H2O (R04204, EC 4.2.1.17). Catalysed by enoyl-CoA hydratase: VITFI_CDS3210.
  2-Octaprenyl-6-methoxy-1,4-benzoquinone <=> 2-Octaprenyl-3-methyl-6-methoxy-1,4-benzoquinone. 2-Octaprenyl-6-methoxy-1,4-benzoquinone + S-Adenosyl-L-methionine <=> 2-Octaprenyl-3-methyl-6-methoxy-1,4-benzoquinone + S-Adenosyl-L-homocysteine (R04990). Catalysed by demethylmenaquinone methyltransferase / 2-methoxy-6-polyprenyl-1,4-benzoquinol methylase: VITFI_CDS3008.
  Ethanol <=> Acetaldehyde. Ethanol + 2 Ferricytochrome c <=> 2 Ferrocytochrome c + Acetaldehyde + 2 H+ (R05198, EC 1.1.2.8). Catalysed by alcohol dehydrogenase (cytochrome c): VITFI_CDS0192.
  2-Octaprenyl-3-methyl-5-hydroxy-6-methoxy-1,4-benzoquinone <=> Ubiquinone-8. 2-Octaprenyl-3-methyl-5-hydroxy-6-methoxy-1,4-benzoquinone + S-Adenosyl-L-methionine <=> Ubiquinone-8 + S-Adenosyl-L-homocysteine (R05614, EC 2.1.1.64). Catalysed by 2-polyprenyl-6-hydroxyphenyl methylase / 3-demethylubiquinone-9 3-methyltransferase: VITFI_CDS2416.
  UDP-glucose <=> D-Glucose 1-phosphate. UTP + D-Glucose 1-phosphate <=> Diphosphate + UDP-glucose (R00289, EC 2.7.7.9). Catalysed by UTP--glucose-1-phosphate uridylyltransferase: VITFI_CDS2980.
  D-Fructose <=> D-Fructose 6-phosphate. ATP + D-Fructose <=> ADP + D-Fructose 6-phosphate (R00760, EC 2.7.1.4). Catalysed by fructokinase: VITFI_CDS1318.
  Sucrose <=> D-Fructose. Sucrose + H2O <=> D-Fructose + D-Glucose (R00801, EC 3.2.1.20). Catalysed by alpha-glucosidase: VITFI_CDS1759.
  Prephytoene diphosphate <=> all-trans-Phytoene + Diphosphate (R07270, EC 2.5.1.32). Catalysed by 15-cis-phytoene synthase: VITFI_CDS2494.
  Enzyme N6-(dihydrolipoyl)lysine + NAD+ <=> Enzyme N6-(lipoyl)lysine + NADH + H+ (R07618, EC 1.8.1.4). Catalysed by dihydrolipoyl dehydrogenase: VITFI_CDS2438, VITFI_CDS2741.

[Other genes on the map]
  VITFI_CDS0443: phosphate acyltransferase [K03621; EC 2.3.1.274]

[Modules complete in this genome]
  Valine/isoleucine biosynthesis, pyruvate => valine / 2-oxobutanoate => isoleucine (M00019)
  Cysteine biosynthesis, serine => cysteine (M00021)
  Shikimate pathway, phosphoenolpyruvate + erythrose-4P => chorismate (M00022)
  Tryptophan biosynthesis, chorismate => tryptophan (M00023)
  Phenylalanine biosynthesis, chorismate => phenylpyruvate => phenylalanine (M00024)
  Riboflavin biosynthesis, plants and bacteria, GTP => riboflavin/FMN/FAD (M00125)
  Histidine biosynthesis, PRPP => histidine (M00026)
  Glyoxylate cycle (M00012)
  Pantothenate biosynthesis, valine/L-aspartate => pantothenate (M00119)
  Threonine biosynthesis, aspartate => homoserine => threonine (M00018)
  Heme biosynthesis, plants and bacteria, glutamate => heme (M00121)
  Leucine biosynthesis, 2-oxoisovalerate => 2-oxoisocaproate (M00432)
  dTDP-L-Rha biosynthesis, Glc-1P => dTDP-L-Rha (M00793)
